iPAE1146 (sybirg/S12_gem): Biosynthesis of siderophore group nonribosomal peptides
Organism: Pseudomonas aeruginosa PAO1
9 reactions and 15 genes.

1. L-ornithine 5-monooxygenase, EC 1.14.13.-
   NADPH + O2 + Ornithine -> H2O + NADP + N5-hydroxy-L-ornithine  (cytoplasm)
   Genes: pvdA [PA2386]

2. hydroxy-L-ornithine formylase
   N5-hydroxy-L-ornithine + 10-Formyltetrahydrofolate -> Tetrahydrofolate + N5-formyl-N5-hydroxy-L-ornithine  (cytoplasm)
   Genes: pvdF [PA2396]

3. ferribactin synthase complex
   L-Glutamate + 2 L-Threonine + L-Arginine + 2 L-Serine + L-Tyrosine + L-2,4-Diaminobutyrate + 2 N5-formyl-N5-hydroxy-L-ornithine + L-Lysine -> 2 H+ + 12 H2O + ferribactin  (cytoplasm)
   Genes: pvdD [PA2399] and pvdJ [PA2400] and PA2402 and pvdL [PA2424]

4. maturation of pyoverdine I
   O2 + ferribactin -> H2O + pyoverdine  (cytoplasm)
   Genes: pvdE [PA2397]

5. isochorismatase, EC 3.3.2.1
   H2O + Isochorismate -> Pyruvate + 2,3-Dihydroxy-2,3-dihydrobenzoate  (cytoplasm)
   Genes: phzD2 [PA1902] or phzD1 [PA4213]

6. isochorismate pyruvate lyase, EC 4.2.99.21
   Isochorismate -> Pyruvate + SALC  (cytoplasm)
   Genes: pchB [PA4230]

7. pyochelin synthase complex
   NADPH + SALC + 2 L-Cysteine + S-Adenosyl-L-methionine <-> 4 H2O + NADP + Pyochelin + S-Adenosyl-homocysteine  (cytoplasm)
   Genes: pchD [PA4228] and pchE [PA4226] and pchF [PA4225] and pchG [PA4224]

8. 2,3-dihydroxybenzoate adenylate synthase, EC 2.7.7.58
   H+ + ATP + 2,3-Dihydroxybenzoate <-> PPi + (2,3-Dihydroxybenzoyl)adenylate  (cytoplasm)

9. enterochelin synthase, EC 6.3.2.14
   3 (2,3-Dihydroxybenzoyl)adenylate + 3 (L-Seryl)adenylate <-> 9 H+ + 6 AMP + Enterobactin  (cytoplasm)
   Genes: pcpS [PA1165]